Pyruvate metabolism in Mycobacterium tuberculosis H37Rv
Subsystem of Opt83332_1_SEED_model, Mycobacterium Tuberculosis H37Rv (wbryant/incognito), a genome-scale metabolic model of Mycobacterium tuberculosis H37Rv. It holds 7 reactions and 9 genes.
The model file names no subsystems; reactions are grouped by the subsystem or pathway that their identifiers have in BiGG, VMH, KEGG or MetaCyc, so a group may be only a fragment of its pathway.

1. L-Malate glyoxylate-lyase (CoA-acetylating), EC 2.3.3.9
   H2O + Glyoxalate + Acetyl-CoA -> L-Malate + H+ + CoA  (cytosol)
   Genes: glcB

2. (S)-Malate:NADP+ oxidoreductase(oxaloacetate-decarboxylating), EC 4.1.1.3
   L-Malate + NAD -> Pyruvate + CO2 + NADH  (cytosol)
   Genes: mez

3. ATP:pyruvate,water phosphotransferase, EC 2.7.9.2
   ATP + Pyruvate + H2O -> H+ + AMP + Phosphate + Phosphoenolpyruvate  (cytosol)
   Genes: Rv1868 or Rv2047c

4. ATP:pyruvate,orthophosphate phosphotransferase, EC 2.7.9.1
   H+ + ATP + Pyruvate + Phosphate <-> AMP + PPi + Phosphoenolpyruvate  (cytosol)
   Genes: ppdK

5. (S)-Lactate:ferricytochrome-c 2-oxidoreductase, EC 1.1.2.3
   L-Lactate + 2 Cytochrome c3+ <-> 2 H+ + Pyruvate + 2 Cytochrome c2+  (cytosol)
   Genes: lldD2 or Rv0694

6. (S)-Malate:(acceptor) oxidoreductase, EC 1.1.99.16
   L-Malate + FAD <-> Oxaloacetate + FADH2  (cytosol)
   Genes: mqo

7. (S)-lactaldehyde:NAD+ oxidoreductase, EC 1.2.1.21
   L-Lactaldehyde + H2O + NAD <-> 2 H+ + L-Lactate + NADH  (cytosol)
   Genes: pcd